Lysine metabolism in Campylobacter jejuni subsp jejuni LMG 23264
Subsystem of AGORA2 Campylobacter jejuni subsp jejuni LMG 23264, a genome-scale metabolic model of Campylobacter jejuni subsp jejuni LMG 23264, version 2.01. It holds 15 reactions and 21 genes.

1. Lysine biosynthesis AAA pathway 2/AcetylCoA to Lysine (ACCOALYS2)
   N2-Acetyl-L-aminoadipyl-delta-phosphate + NADPH => N2-Acetyl-L-aminoadipate semialdehyde + NADP+ + phosphate  (cytosol)
   Genes: CJE110_RS02350 or WP_002875384.1
   MetaNetX MNXR22677

2. Acetyl-L,L-diaminopimelate aminotransferase (ACEDIPIT), EC 2.6.1.-
   2-Oxoglutarate + N6-Acetyl-LL-2,6-diaminoheptanedioate <=> N Acetyl L 2 amino 6 oxopimelate + L-glutamate  (cytosol)
   Genes: 889243.3.1368.peg or 889243.3.491.peg
   MetaNetX MNXR36038

3. N6-(L-1,3-Dicarboxypropyl)-L-lysine:NAD+ oxidoreductase (SACCRPOR)
   H2O + NAD+ + L-saccharopinate(1-) <=> L-allysine + L-glutamate + H+ + NADH  (cytosol)
   Genes: WP_002852026.1
   MetaNetX MNXR70279

4. succinyldiaminopimelate transaminase (SDPTA), EC 2.6.1.17
   2-Oxoglutarate + N-Succinyl-LL-2,6-diaminoheptanedioate <=> L-glutamate + N-Succinyl-2-L-amino-6-oxoheptanedioate  (cytosol)
   Genes: 889243.3.195_8.peg
   MetaNetX MNXR32377

5. N2-(D-1-carboxylethyl)-L-lysine:NADP+ oxidoreductase (L-lysine-forming) (CELYSOR)
   H2O + Lysopine + NADP+ <=> H+ + L-lysine + NADPH + Pyruvate  (cytosol)
   Genes: CJE110_RS07645 or WP_002868635.1

6. lysine decarboxylase (LYSDC), EC 4.1.1.18
   H+ + L-lysine => 1,5-Diaminopentane + CO2  (cytosol)
   Genes: CJE110_RS04940 or WP_010891885.1
   MetaNetX MNXR3346

7. 4-hydroxy-tetrahydrodipicolinate synthase (4HTHDS)
   L-Aspartate 4-semialdehyde + Pyruvate <=> 4-hydroxy-tetrahydrodipicolinate + H2O + H+  (cytosol)
   Genes: 889243.3.1699.peg

8. 4-hydroxy-tetrahydrodipicolinate reductase (4HTHDR)
   4-hydroxy-tetrahydrodipicolinate + H+ + NADH <=> H2O + NAD+ + 2,3,4,5-Tetrahydrodipicolinate  (cytosol)
   Genes: 889243.3.171.peg

9. tetrahydrodipicolinate succinylase (THDPS), EC 2.3.1.117
   H2O + Succinyl-CoA + 2,3,4,5-Tetrahydrodipicolinate => CoA + N-Succinyl-2-L-amino-6-oxoheptanedioate  (cytosol)
   Genes: 889243.3.1601.peg
   MetaNetX MNXR5036

10. D-2,6-Diaminohexanoic acid 5,6-aminomutase (DAHAM)
   D-lysine <=> 2,5-Diaminohexanoate  (cytosol)
   Genes: WP_002875211.1

11. N-acetyl-L,L-diaminopimelate deacetylase (DAPDA), EC 3.5.1.47
   H2O + N6-Acetyl-LL-2,6-diaminoheptanedioate <=> LL-2,6-Diaminoheptanedioate + Acetate  (cytosol)
   Genes: 889243.3.863_17.peg
   MetaNetX MNXR6536

12. diaminopimelate epimerase (DAPE), EC 5.1.1.7
   LL-2,6-Diaminoheptanedioate <=> meso-2,6-Diaminoheptanedioate  (cytosol)
   Genes: WP_002872139.1 or CJE110_RS04865
   MetaNetX MNXR1432

13. diaminopimelate decarboxylase (DAPDC), EC 4.1.1.20
   meso-2,6-Diaminoheptanedioate + H+ => CO2 + L-lysine  (cytosol)
   Genes: WP_002858733.1 or CJE110_RS02100
   MetaNetX MNXR1430

14. succinyl-diaminopimelate desuccinylase (SDPDS), EC 3.5.1.18
   H2O + N-Succinyl-LL-2,6-diaminoheptanedioate => LL-2,6-Diaminoheptanedioate + Succinate  (cytosol)
   Genes: 889243.3.1412.peg
   MetaNetX MNXR4792

15. rxn01421 (r0396)
   2-oxoadipate(2-) + NAD+ + Ammonium <=> 2-aminomuconate(2-) + H2O + H+ + NADH  (cytosol)
   Genes: WP_002874974.1

Genes: 889243.3.171.peg, 889243.3.1699.peg, CJE110_RS02350, WP_002875384.1, 889243.3.1368.peg, 889243.3.491.peg, CJE110_RS07645, WP_002868635.1, WP_002875211.1, 889243.3.863_17.peg, WP_002858733.1, CJE110_RS02100, WP_002872139.1, CJE110_RS04865, CJE110_RS04940, WP_010891885.1, WP_002852026.1, 889243.3.1412.peg, 889243.3.195_8.peg, 889243.3.1601.peg, WP_002874974.1